One subsystem of Staphylococcus aureus subsp. aureus COL SEED model (ModelSEED/ProjectNotebooks), a genome-scale metabolic model of Staphylococcus aureus subsp. aureus COL: 4 reactions and 4 genes.

1. L-Leucine:2-oxoglutarate aminotransferase, EC 2.6.1.6
   2-Oxoglutarate + L-Leucine <=> L-Glutamate + 4MOP  (cytosol)
   Genes: peg.1053

2. rxn07432, EC 1.2.4.4
   TPP + H+ + 4MOP => CO2 + 3-Methyl-1-hydroxybutyl-TPP  (cytosol)
   Genes: peg.1794 and peg.1795

3. rxn07433, EC 1.2.4.4
   Lipoamide + 3-Methyl-1-hydroxybutyl-TPP <=> TPP + S-(3-Methylbutanoyl)-dihydrolipoamide-E  (cytosol)
   Genes: peg.1794 and peg.1795

4. 3-methylbutanoyl-CoA:enzyme N6-(dihydrolipoyl)lysine, EC 2.3.1.168
   Dihydrolipoamide + Isovaleryl-CoA <=> CoA + S-(3-Methylbutanoyl)-dihydrolipoamide-E  (cytosol)
   Genes: peg.1793

Genes: peg.1053, peg.1794, peg.1795, peg.1793

Subsystem: Leucine Degradation and HMG-CoA Metabolism